One carbon pool by folate in Helicobacter pylori PeCan18
Subsystem of 1163742.3 (emmamglass/PATHGENN), a genome-scale metabolic model of Helicobacter pylori PeCan18. It holds 4 reactions and 4 genes.
The model file names no subsystems; reactions are grouped by the subsystem or pathway that their identifiers have in BiGG, VMH, KEGG or MetaCyc, so a group may be only a fragment of its pathway.
Gene identifiers with a prefix, such as hca:HPPC18_05670, appear to be sequence matches in KEGG and can belong to other species.

- L-Methionyl-tRNA + 10-Formyltetrahydrofolate ⇌ N-Formylmethionyl-tRNA + H+ + Tetrahydrofolate in the cytosol. 10-Formyltetrahydrofolate:L-methionyl-tRNA N-formyltransferase (EC 2.1.2.9), encoded by hca:HPPC18_05670 or exm:U719_10860.
- H+ + 10-Formyltetrahydrofolate ⇌ 5-10-Methenyltetrahydrofolate + H2O in the cytosol. Methenyltetrahydrofolate Cyclohydrolase (EC 3.5.4.9), encoded by hca:HPPC18_02770.
- NADPH + 5-10-Methenyltetrahydrofolate ⇌ NADP + 5-10-Methylenetetrahydrofolate in the cytosol. Methylenetetrahydrofolate Dehydrogenase (Nadp+) (EC 1.5.1.5), encoded by hca:HPPC18_02770.
- 5-Formyltetrahydrofolate + ATP → ADP + Phosphate + 5-10-Methenyltetrahydrofolate in the cytosol. 5-Formyltetrahydrofolate Cyclo-Ligase (EC 6.3.3.2), encoded by hca:HPPC18_03760.